Lysine biosynthesis - Brucella suis ATCC 23445
KEGG pathway bmt00300
Organism: Brucella suis ATCC 23445 (Prokaryotes > Bacteria > Alphaproteobacteria > Brucella)
The steps and any description are KEGG's general ones. This genome's genes are matched to them by orthology.
Class: Metabolism > Amino acid metabolism

Lysine biosynthesis, succinyl-DAP pathway, aspartate => lysine (module M00016, complete in this genome)
1) L-Aspartate => 4-Phospho-L-aspartate. ATP + L-Aspartate <=> ADP + 4-Phospho-L-aspartate (R00480, EC 2.7.2.4). Catalysed by aspartate kinase: BSUIS_A1712.
2) 4-Phospho-L-aspartate => L-Aspartate 4-semialdehyde. L-Aspartate 4-semialdehyde + Orthophosphate + NADP+ <=> 4-Phospho-L-aspartate + NADPH + H+ (R02291, EC 1.2.1.11). Catalysed by aspartate-semialdehyde dehydrogenase: asd (BSUIS_B0879).
3) L-Aspartate 4-semialdehyde => (2S,4S)-4-Hydroxy-2,3,4,5-tetrahydrodipicolinate. L-Aspartate 4-semialdehyde + Pyruvate <=> (2S,4S)-4-Hydroxy-2,3,4,5-tetrahydrodipicolinate + H2O (R10147, EC 4.3.3.7). Catalysed by 4-hydroxy-tetrahydrodipicolinate synthase: BSUIS_B0409, dapA (BSUIS_A0674).
4) (2S,4S)-4-Hydroxy-2,3,4,5-tetrahydrodipicolinate => 2,3,4,5-Tetrahydrodipicolinate. 2,3,4,5-Tetrahydrodipicolinate + NAD+ + H2O <=> (2S,4S)-4-Hydroxy-2,3,4,5-tetrahydrodipicolinate + NADH + H+ (R04198, EC 1.17.1.8). Catalysed by 4-hydroxy-tetrahydrodipicolinate reductase: dapB (BSUIS_B1046). Alternatively: 2,3,4,5-Tetrahydrodipicolinate + NADP+ + H2O <=> (2S,4S)-4-Hydroxy-2,3,4,5-tetrahydrodipicolinate + NADPH + H+ (R04199, EC 1.17.1.8). Catalysed by 4-hydroxy-tetrahydrodipicolinate reductase: dapB.
5) 2,3,4,5-Tetrahydrodipicolinate => N-Succinyl-2-L-amino-6-oxoheptanedioate. Succinyl-CoA + 2,3,4,5-Tetrahydrodipicolinate + H2O <=> CoA + N-Succinyl-2-L-amino-6-oxoheptanedioate (R04365, EC 2.3.1.117). Catalysed by 2,3,4,5-tetrahydropyridine-2,6-dicarboxylate N-succinyltransferase: dapD (BSUIS_B1024).
6) N-Succinyl-2-L-amino-6-oxoheptanedioate <=> N-Succinyl-LL-2,6-diaminoheptanedioate. N-Succinyl-LL-2,6-diaminoheptanedioate + 2-Oxoglutarate <=> N-Succinyl-2-L-amino-6-oxoheptanedioate + L-Glutamate (R04475, EC 2.6.1.17). Catalysed by acetylornithine/N-succinyldiaminopimelate aminotransferase: argD (BSUIS_A0327).
7) N-Succinyl-LL-2,6-diaminoheptanedioate => LL-2,6-Diaminoheptanedioate. N-Succinyl-LL-2,6-diaminoheptanedioate + H2O <=> Succinate + LL-2,6-Diaminoheptanedioate (R02734, EC 3.5.1.18). Catalysed by succinyl-diaminopimelate desuccinylase: dapE (BSUIS_B1026).
8) LL-2,6-Diaminoheptanedioate <=> meso-2,6-Diaminoheptanedioate (R02735, EC 5.1.1.7). Catalysed by diaminopimelate epimerase: dapF (BSUIS_A1772).
9) meso-2,6-Diaminoheptanedioate => L-Lysine. meso-2,6-Diaminoheptanedioate <=> L-Lysine + CO2 (R00451, EC 4.1.1.20). Catalysed by diaminopimelate decarboxylase: lysA (BSUIS_A1823).

Further reactions
  meso-2,6-Diaminoheptanedioate => UDP-N-acetylmuramoyl-L-alanyl-gamma-D-glutamyl-meso-2,6-diaminopimelate. ATP + UDP-N-acetylmuramoyl-L-alanyl-D-glutamate + meso-2,6-Diaminoheptanedioate <=> ADP + Orthophosphate + UDP-N-acetylmuramoyl-L-alanyl-gamma-D-glutamyl-meso-2,6-diaminopimelate (R02788, EC 6.3.2.13). Catalysed by UDP-N-acetylmuramoyl-L-alanyl-D-glutamate--2,6-diaminopimelate ligase: murE (BSUIS_A1488).
  UDP-N-acetylmuramoyl-L-alanyl-gamma-D-glutamyl-meso-2,6-diaminopimelate => UDP-N-acetylmuramoyl-L-alanyl-D-glutamyl-6-carboxy-L-lysyl-D-alanyl-D-alanine. ATP + UDP-N-acetylmuramoyl-L-alanyl-gamma-D-glutamyl-meso-2,6-diaminopimelate + D-Alanyl-D-alanine <=> ADP + Orthophosphate + UDP-N-acetylmuramoyl-L-alanyl-D-glutamyl-6-carboxy-L-lysyl-D-alanyl-D-alanine (R04617, EC 6.3.2.10). Catalysed by UDP-N-acetylmuramoyl-tripeptide--D-alanyl-D-alanine ligase: murF (BSUIS_A1487).
  L-Homoserine <=> L-Aspartate 4-semialdehyde. L-Homoserine + NAD+ <=> L-Aspartate 4-semialdehyde + NADH + H+ (R01773, EC 1.1.1.3). Catalysed by homoserine dehydrogenase: BSUIS_A1323.
  L-Homoserine <=> L-Aspartate 4-semialdehyde. L-Homoserine + NADP+ <=> L-Aspartate 4-semialdehyde + NADPH + H+ (R01775, EC 1.1.1.3). Catalysed by homoserine dehydrogenase: BSUIS_A1323.

Modules complete in this genome
  Lysine biosynthesis, succinyl-DAP pathway, aspartate => lysine (M00016)
